RehMBEL1391 (m-jahn/genome-scale-models): Lysine degradation
Organism: Cupriavidus necator H16
3 reactions and 3 genes.

1. 2-oxoglutarate dehydrogenase E1 component, EC 1.2.4.2
   H+ + 2-Oxoadipate + Lipoamide -> S-Glutaryldihydrolipoamide + CO2  (cytosol)
   Genes: H16_A2325

2. 2-oxoglutarate dehydrogenase E2 component (dihydrolipoamide succinyltransferase), EC 2.3.1.61
   S-Glutaryldihydrolipoamide + CoA <-> Glutaryl-CoA + Dihydrolipoamide  (cytosol)
   Genes: H16_A2324

3. glutaryl-CoA dehydrogenase, EC 1.3.99.7
   NAD+ + Glutaryl-CoA -> Nicotinamide adenine dinucleotide -reduced + Crotonoyl-CoA + CO2  (cytosol)
   Genes: H16_A2818